Cardiolipin Biosynthesis CL(13:0/16:0/19:0/25:0) (SMP0195059)

Organism: Homo sapiens
Category: Metabolite Pathway / Metabolic

Summary
Cardiolipin (CL) is an important component of the inner mitochondrial membrane where it constitutes about 20% of the total lipid composition. It is essential for the optimal function of numerous enzymes that are involved in mitochondrial energy metabolism (Wikipedia). Cardiolipin biosynthesis occurs mainly in the mitochondria, but there also exists an alternative synthesis route for CDP-diacylglycerol that takes place in the endoplasmic reticulum. This second route may supplement this pathway. All membrane-localized enzymes are coloured dark green in the image. First, dihydroxyacetone phosphate (or glycerone phosphate) from glycolysis is used by the cytosolic enzyme glycerol-3-phosphate dehydrogenase [NAD(+)] to synthesize sn-glycerol 3-phosphate. Second, the mitochondrial outer membrane enzyme glycerol-3-phosphate acyltransferase esterifies an acyl-group to the sn-1 position of sn-glycerol 3-phosphate to form 1-acyl-sn-glycerol 3-phosphate (lysophosphatidic acid or LPA). Third, the enzyme 1-acyl-sn-glycerol-3-phosphate acyltransferase converts LPA into phosphatidic acid (PA or 1,2-diacyl-sn-glycerol 3-phosphate) by esterifying an acyl-group to the sn-2 position of the glycerol backbone. PA is then transferred to the inner mitochondrial membrane to continue cardiolipin synthesis. Fourth, magnesium-dependent phosphatidate cytidylyltransferase catalyzes the conversion of PA into CDP-diacylglycerol. Fifth, CDP-diacylglycerol--glycerol-3-phosphate 3-phosphatidyltransferase synthesizes phosphatidylglycerophosphate (PGP). Sixth, phosphatidylglycerophosphatase and protein-tyrosine phosphatase dephosphorylates PGP to form phosphatidylglycerol (PG). Last, cardiolipin synthase catalyzes the synthesis of cardiolipin by transferring a phosphatidyl group from a second CDP-diacylglycerol to PG. It requires a divalent metal cation cofactor.

References
PMID 16678169, PMID 21173190, PMID 22409430, PMID 16460752, PMID 24549054, PMID 7772607, PMID 14702039, PMID 17974005